YT_bin_37_pep (JianfengLiu1/Biohydrogen_GEMs_iMeta): Metabolite Repair
Organism: an organism or community that the file does not name
8 reactions and 2 genes.
The model file names no subsystems; reactions are grouped by the subsystem or pathway that their identifiers have in BiGG, VMH, KEGG or MetaCyc, so a group may be only a fragment of its pathway.

reaction | equation | compartment | EC | gene rule | PMID
NADHHR: NADH hydratase | H2O + Nicotinamide adenine dinucleotide - reduced → (R)-NADHX | cytosol | - | YT_bin_37_GM000840 (can also be spontaneous) | -
NADHXE: NADHX epimerase | Adenosine 5'-(3-{5-[(2S)-5-carbamoyl-2-hydroxy-3,4-dihydropyridin-1-yl]-5-deoxy-?-D-ribofuranosyl} dihydrogen diphosphate) ⇌ (R)-NADHX | cytosol | - | YT_bin_37_GM000659 | -
NADHHS: NADH hydratase | H2O + Nicotinamide adenine dinucleotide - reduced → Adenosine 5'-(3-{5-[(2S)-5-carbamoyl-2-hydroxy-3,4-dihydropyridin-1-yl]-5-deoxy-?-D-ribofuranosyl} dihydrogen diphosphate) | cytosol | - | YT_bin_37_GM000840 (can also be spontaneous) | -
NADHXD: NADHX dehydratase | ADP + Adenosine 5'-(3-{5-[(2S)-5-carbamoyl-2-hydroxy-3,4-dihydropyridin-1-yl]-5-deoxy-?-D-ribofuranosyl} dihydrogen diphosphate) → AMP + H+ + Nicotinamide adenine dinucleotide - reduced + Phosphate | cytosol | - | YT_bin_37_GM000659 | -
NADPHHR: NADPH hydratase | H2O + Nicotinamide adenine dinucleotide phosphate - reduced → (R)-NADPHX | cytosol | - | YT_bin_37_GM000840 (can also be spontaneous) | -
NADPHXE: NADPHX epimerase | (R)-NADPHX ⇌ (S)-NADPHX | cytosol | - | YT_bin_37_GM000659 | -
NADPHXD: NADPHX dehydratase | ADP + (S)-NADPHX → AMP + H+ + Nicotinamide adenine dinucleotide phosphate - reduced + Phosphate | cytosol | - | YT_bin_37_GM000659 | -
NADPHHS: NADPH hydratase | H2O + Nicotinamide adenine dinucleotide phosphate - reduced → (S)-NADPHX | cytosol | - | YT_bin_37_GM000840 (can also be spontaneous) | -